# Metabolic pathways - Salinisphaera sp. LB1 (part 1 of 8)
KEGG pathway saln01100
Organism: Salinisphaera sp. LB1 (Prokaryotes > Bacteria > other Gammaproteobacteria > Salinisphaera)
Derived from the reference map by orthology, which does not show that the pathway is active here.
Class: Pathway map

Fatty acid biosynthesis, elongation (module M00083, complete in this genome):
(1) Acetyl-[acyl-carrier protein] + Malonyl-[acyl-carrier protein] <=> Acetoacetyl-[acp]. Acetyl-[acyl-carrier protein] + Malonyl-[acyl-carrier protein] <=> Acetoacetyl-[acp] + CO2 + Acyl-carrier protein (R04355, EC 2.3.1.179, 2.3.1.41). Catalysed by 3-oxoacyl-[acyl-carrier-protein] synthase I: SALB1_3283; 3-oxoacyl-[acyl-carrier-protein] synthase II: SALB1_3179.
(2) Acetoacetyl-[acp] <=> (3R)-3-Hydroxybutanoyl-[acyl-carrier protein]. (3R)-3-Hydroxybutanoyl-[acyl-carrier protein] + NADP+ <=> Acetoacetyl-[acp] + NADPH + H+ (R04533, EC 1.1.1.100). Catalysed by 3-oxoacyl-[acyl-carrier protein] reductase: SALB1_1786, SALB1_2006, SALB1_2528, SALB1_3181, SALB1_3294.
(3) (3R)-3-Hydroxybutanoyl-[acyl-carrier protein] <=> But-2-enoyl-[acyl-carrier protein]. (3R)-3-Hydroxybutanoyl-[acyl-carrier protein] <=> But-2-enoyl-[acyl-carrier protein] + H2O (R04428, EC 4.2.1.59). Catalysed by 3-hydroxyacyl-[acyl-carrier-protein] dehydratase: SALB1_2851.
(4) But-2-enoyl-[acyl-carrier protein] <=> Butyryl-[acp]. Butyryl-[acp] + NAD+ <=> But-2-enoyl-[acyl-carrier protein] + NADH + H+ (R04429, EC 1.3.1.9). Catalysed by enoyl-[acyl-carrier protein] reductase I: SALB1_2433. Alternatively: Butyryl-[acp] + NADP+ <=> But-2-enoyl-[acyl-carrier protein] + NADPH + H+ (R04430, EC 1.3.1.10). Catalysed by enoyl-[acyl-carrier protein] reductase I: SALB1_2433.
(5) Butyryl-[acp] + Malonyl-[acyl-carrier protein] <=> 3-Oxohexanoyl-[acp]. Butyryl-[acp] + Malonyl-[acyl-carrier protein] <=> 3-Oxohexanoyl-[acp] + CO2 + Acyl-carrier protein (R04952, EC 2.3.1.179, 2.3.1.41). Catalysed by 3-oxoacyl-[acyl-carrier-protein] synthase I: SALB1_3283; 3-oxoacyl-[acyl-carrier-protein] synthase II: SALB1_3179.
(6) 3-Oxohexanoyl-[acp] <=> (3R)-3-Hydroxyhexanoyl-[acyl-carrier protein]. (3R)-3-Hydroxyhexanoyl-[acyl-carrier protein] + NADP+ <=> 3-Oxohexanoyl-[acp] + NADPH + H+ (R04953, EC 1.1.1.100). Catalysed by 3-oxoacyl-[acyl-carrier protein] reductase: SALB1_1786, SALB1_2006, SALB1_2528, SALB1_3181, SALB1_3294.
(7) (3R)-3-Hydroxyhexanoyl-[acyl-carrier protein] <=> trans-Hex-2-enoyl-[acp]. (3R)-3-Hydroxyhexanoyl-[acyl-carrier protein] <=> trans-Hex-2-enoyl-[acp] + H2O (R04954, EC 4.2.1.59). Catalysed by 3-hydroxyacyl-[acyl-carrier-protein] dehydratase: SALB1_2851.
(8) trans-Hex-2-enoyl-[acp] <=> Hexanoyl-[acp]. Hexanoyl-[acp] + NAD+ <=> trans-Hex-2-enoyl-[acp] + NADH + H+ (R04955, EC 1.3.1.9). Catalysed by enoyl-[acyl-carrier protein] reductase I: SALB1_2433. Alternatively: Hexanoyl-[acp] + NADP+ <=> trans-Hex-2-enoyl-[acp] + NADPH + H+ (R04956, EC 1.3.1.10). Catalysed by enoyl-[acyl-carrier protein] reductase I: SALB1_2433.
(9) Hexanoyl-[acp] + Malonyl-[acyl-carrier protein] <=> 3-Oxooctanoyl-[acp]. Hexanoyl-[acp] + Malonyl-[acyl-carrier protein] <=> 3-Oxooctanoyl-[acp] + CO2 + Acyl-carrier protein (R04957, EC 2.3.1.179, 2.3.1.41). Catalysed by 3-oxoacyl-[acyl-carrier-protein] synthase I: SALB1_3283; 3-oxoacyl-[acyl-carrier-protein] synthase II: SALB1_3179.
(10) 3-Oxooctanoyl-[acp] <=> (3R)-3-Hydroxyoctanoyl-[acyl-carrier protein]. (3R)-3-Hydroxyoctanoyl-[acyl-carrier protein] + NADP+ <=> 3-Oxooctanoyl-[acp] + NADPH + H+ (R04536, EC 1.1.1.100). Catalysed by 3-oxoacyl-[acyl-carrier protein] reductase: SALB1_1786, SALB1_2006, SALB1_2528, SALB1_3181, SALB1_3294.
(11) (3R)-3-Hydroxyoctanoyl-[acyl-carrier protein] <=> trans-Oct-2-enoyl-[acp]. (3R)-3-Hydroxyoctanoyl-[acyl-carrier protein] <=> trans-Oct-2-enoyl-[acp] + H2O (R04537, EC 4.2.1.59). Catalysed by 3-hydroxyacyl-[acyl-carrier-protein] dehydratase: SALB1_2851.
(12) trans-Oct-2-enoyl-[acp] <=> Octanoyl-[acp]. Octanoyl-[acp] + NAD+ <=> trans-Oct-2-enoyl-[acp] + NADH + H+ (R04958, EC 1.3.1.9). Catalysed by enoyl-[acyl-carrier protein] reductase I: SALB1_2433. Alternatively: Octanoyl-[acp] + NADP+ <=> trans-Oct-2-enoyl-[acp] + NADPH + H+ (R04959, EC 1.3.1.10). Catalysed by enoyl-[acyl-carrier protein] reductase I: SALB1_2433.
(13) Octanoyl-[acp] + Malonyl-[acyl-carrier protein] <=> 3-Oxodecanoyl-[acp]. Octanoyl-[acp] + Malonyl-[acyl-carrier protein] <=> 3-Oxodecanoyl-[acp] + CO2 + Acyl-carrier protein (R04960, EC 2.3.1.179, 2.3.1.41). Catalysed by 3-oxoacyl-[acyl-carrier-protein] synthase I: SALB1_3283; 3-oxoacyl-[acyl-carrier-protein] synthase II: SALB1_3179.
(14) 3-Oxodecanoyl-[acp] <=> (3R)-3-Hydroxydecanoyl-[acyl-carrier protein]. (3R)-3-Hydroxydecanoyl-[acyl-carrier protein] + NADP+ <=> 3-Oxodecanoyl-[acp] + NADPH (R04534, EC 1.1.1.100). Catalysed by 3-oxoacyl-[acyl-carrier protein] reductase: SALB1_1786, SALB1_2006, SALB1_2528, SALB1_3181, SALB1_3294.
(15) (3R)-3-Hydroxydecanoyl-[acyl-carrier protein] <=> trans-Dec-2-enoyl-[acp]. (3R)-3-Hydroxydecanoyl-[acyl-carrier protein] <=> trans-Dec-2-enoyl-[acp] + H2O (R04535, EC 4.2.1.59). Catalysed by 3-hydroxyacyl-[acyl-carrier-protein] dehydratase: SALB1_2851.
(16) trans-Dec-2-enoyl-[acp] <=> Decanoyl-[acp]. Decanoyl-[acp] + NAD+ <=> trans-Dec-2-enoyl-[acp] + NADH + H+ (R04961, EC 1.3.1.9). Catalysed by enoyl-[acyl-carrier protein] reductase I: SALB1_2433. Alternatively: Decanoyl-[acp] + NADP+ <=> trans-Dec-2-enoyl-[acp] + NADPH + H+ (R04962, EC 1.3.1.10). Catalysed by enoyl-[acyl-carrier protein] reductase I: SALB1_2433.
(17) Decanoyl-[acp] + Malonyl-[acyl-carrier protein] <=> 3-Oxododecanoyl-[acp]. Decanoyl-[acp] + Malonyl-[acyl-carrier protein] <=> 3-Oxododecanoyl-[acp] + CO2 + Acyl-carrier protein (R04963, EC 2.3.1.179, 2.3.1.41). Catalysed by 3-oxoacyl-[acyl-carrier-protein] synthase I: SALB1_3283; 3-oxoacyl-[acyl-carrier-protein] synthase II: SALB1_3179.
(18) 3-Oxododecanoyl-[acp] <=> (3R)-3-Hydroxydodecanoyl-[acyl-carrier protein]. (3R)-3-Hydroxydodecanoyl-[acyl-carrier protein] + NADP+ <=> 3-Oxododecanoyl-[acp] + NADPH + H+ (R04964, EC 1.1.1.100). Catalysed by 3-oxoacyl-[acyl-carrier protein] reductase: SALB1_1786, SALB1_2006, SALB1_2528, SALB1_3181, SALB1_3294.
(19) (3R)-3-Hydroxydodecanoyl-[acyl-carrier protein] <=> trans-Dodec-2-enoyl-[acp]. (3R)-3-Hydroxydodecanoyl-[acyl-carrier protein] <=> trans-Dodec-2-enoyl-[acp] + H2O (R04965, EC 4.2.1.59). Catalysed by 3-hydroxyacyl-[acyl-carrier-protein] dehydratase: SALB1_2851.
(20) trans-Dodec-2-enoyl-[acp] <=> Dodecanoyl-[acyl-carrier protein]. Dodecanoyl-[acyl-carrier protein] + NAD+ <=> trans-Dodec-2-enoyl-[acp] + NADH + H+ (R04724, EC 1.3.1.9). Catalysed by enoyl-[acyl-carrier protein] reductase I: SALB1_2433. Alternatively: Dodecanoyl-[acyl-carrier protein] + NADP+ <=> trans-Dodec-2-enoyl-[acp] + NADPH + H+ (R04725, EC 1.3.1.10). Catalysed by enoyl-[acyl-carrier protein] reductase I: SALB1_2433.
(21) Dodecanoyl-[acyl-carrier protein] + Malonyl-[acyl-carrier protein] <=> 3-Oxotetradecanoyl-[acp]. Dodecanoyl-[acyl-carrier protein] + Malonyl-[acyl-carrier protein] <=> 3-Oxotetradecanoyl-[acp] + CO2 + Acyl-carrier protein (R04726, EC 2.3.1.179, 2.3.1.41). Catalysed by 3-oxoacyl-[acyl-carrier-protein] synthase I: SALB1_3283; 3-oxoacyl-[acyl-carrier-protein] synthase II: SALB1_3179.
(22) 3-Oxotetradecanoyl-[acp] <=> (3R)-3-Hydroxytetradecanoyl-[acyl-carrier protein]. (3R)-3-Hydroxytetradecanoyl-[acyl-carrier protein] + NADP+ <=> 3-Oxotetradecanoyl-[acp] + NADPH + H+ (R04566, EC 1.1.1.100). Catalysed by 3-oxoacyl-[acyl-carrier protein] reductase: SALB1_1786, SALB1_2006, SALB1_2528, SALB1_3181, SALB1_3294.
(23) (3R)-3-Hydroxytetradecanoyl-[acyl-carrier protein] <=> trans-Tetradec-2-enoyl-[acp]. (3R)-3-Hydroxytetradecanoyl-[acyl-carrier protein] <=> trans-Tetradec-2-enoyl-[acp] + H2O (R04568, EC 4.2.1.59). Catalysed by 3-hydroxyacyl-[acyl-carrier-protein] dehydratase: SALB1_2851.
(24) trans-Tetradec-2-enoyl-[acp] <=> Tetradecanoyl-[acp]. Tetradecanoyl-[acp] + NAD+ <=> trans-Tetradec-2-enoyl-[acp] + NADH + H+ (R04966, EC 1.3.1.9). Catalysed by enoyl-[acyl-carrier protein] reductase I: SALB1_2433. Alternatively: Tetradecanoyl-[acp] + NADP+ <=> trans-Tetradec-2-enoyl-[acp] + NADPH + H+ (R04967, EC 1.3.1.10). Catalysed by enoyl-[acyl-carrier protein] reductase I: SALB1_2433.
(25) Tetradecanoyl-[acp] + Malonyl-[acyl-carrier protein] <=> 3-Oxohexadecanoyl-[acp]. Tetradecanoyl-[acp] + Malonyl-[acyl-carrier protein] <=> 3-Oxohexadecanoyl-[acp] + CO2 + Acyl-carrier protein (R04968, EC 2.3.1.179, 2.3.1.41). Catalysed by 3-oxoacyl-[acyl-carrier-protein] synthase I: SALB1_3283; 3-oxoacyl-[acyl-carrier-protein] synthase II: SALB1_3179.
(26) 3-Oxohexadecanoyl-[acp] <=> (3R)-3-Hydroxypalmitoyl-[acyl-carrier protein]. (3R)-3-Hydroxypalmitoyl-[acyl-carrier protein] + NADP+ <=> 3-Oxohexadecanoyl-[acp] + NADPH + H+ (R04543, EC 1.1.1.100). Catalysed by 3-oxoacyl-[acyl-carrier protein] reductase: SALB1_1786, SALB1_2006, SALB1_2528, SALB1_3181, SALB1_3294.
(27) (3R)-3-Hydroxypalmitoyl-[acyl-carrier protein] <=> trans-Hexadec-2-enoyl-[acp]. (3R)-3-Hydroxypalmitoyl-[acyl-carrier protein] <=> trans-Hexadec-2-enoyl-[acp] + H2O (R04544, EC 4.2.1.59). Catalysed by 3-hydroxyacyl-[acyl-carrier-protein] dehydratase: SALB1_2851.
(28) trans-Hexadec-2-enoyl-[acp] <=> Hexadecanoyl-[acp]. Hexadecanoyl-[acp] + NAD+ <=> trans-Hexadec-2-enoyl-[acp] + NADH + H+ (R04969, EC 1.3.1.9). Catalysed by enoyl-[acyl-carrier protein] reductase I: SALB1_2433. Alternatively: Hexadecanoyl-[acp] + NADP+ <=> trans-Hexadec-2-enoyl-[acp] + NADPH + H+ (R04970, EC 1.3.1.10). Catalysed by enoyl-[acyl-carrier protein] reductase I: SALB1_2433.

beta-Oxidation (module M00087, complete in this genome):
(1) Palmitoyl-CoA <=> trans-Hexadec-2-enoyl-CoA. Palmitoyl-CoA + FAD <=> trans-Hexadec-2-enoyl-CoA + FADH2 (R01279, EC 1.3.8.7, 1.3.99.-). Catalysed by acyl-CoA dehydrogenase: SALB1_2691; acyl-CoA dehydrogenase: SALB1_0359, SALB1_1783, SALB1_2883, SALB1_3171.
(2) trans-Hexadec-2-enoyl-CoA <=> (S)-3-Hydroxyhexadecanoyl-CoA. (S)-3-Hydroxyhexadecanoyl-CoA <=> trans-Hexadec-2-enoyl-CoA + H2O (R04738, EC 4.2.1.17). Catalysed by 3-hydroxyacyl-CoA dehydrogenase / enoyl-CoA hydratase / 3-hydroxybutyryl-CoA epimerase / enoyl-CoA isomerase: SALB1_2452.
(3) (S)-3-Hydroxyhexadecanoyl-CoA <=> 3-Oxopalmitoyl-CoA. (S)-3-Hydroxyhexadecanoyl-CoA + NAD+ <=> 3-Oxopalmitoyl-CoA + NADH + H+ (R04737, EC 1.1.1.35). Catalysed by 3-hydroxyacyl-CoA dehydrogenase / enoyl-CoA hydratase / 3-hydroxybutyryl-CoA epimerase / enoyl-CoA isomerase: SALB1_2452; 3-hydroxyacyl-CoA dehydrogenase: SALB1_2696.
(4) 3-Oxopalmitoyl-CoA <=> Tetradecanoyl-CoA + Acetyl-CoA. Tetradecanoyl-CoA + Acetyl-CoA <=> CoA + 3-Oxopalmitoyl-CoA (R03991, EC 2.3.1.16). Catalysed by acetyl-CoA acyltransferase: SALB1_2453.
(5) Tetradecanoyl-CoA <=> trans-Tetradec-2-enoyl-CoA. Tetradecanoyl-CoA + FAD <=> trans-Tetradec-2-enoyl-CoA + FADH2 (R03990, EC 1.3.8.7, 1.3.99.-). Catalysed by acyl-CoA dehydrogenase: SALB1_2691; acyl-CoA dehydrogenase: SALB1_0359, SALB1_1783, SALB1_2883, SALB1_3171.
(6) trans-Tetradec-2-enoyl-CoA <=> (S)-3-Hydroxytetradecanoyl-CoA. (S)-3-Hydroxytetradecanoyl-CoA <=> trans-Tetradec-2-enoyl-CoA + H2O (R04740, EC 4.2.1.17). Catalysed by 3-hydroxyacyl-CoA dehydrogenase / enoyl-CoA hydratase / 3-hydroxybutyryl-CoA epimerase / enoyl-CoA isomerase: SALB1_2452.
(7) (S)-3-Hydroxytetradecanoyl-CoA <=> 3-Oxotetradecanoyl-CoA. (S)-3-Hydroxytetradecanoyl-CoA + NAD+ <=> 3-Oxotetradecanoyl-CoA + NADH (R04739, EC 1.1.1.35). Catalysed by 3-hydroxyacyl-CoA dehydrogenase / enoyl-CoA hydratase / 3-hydroxybutyryl-CoA epimerase / enoyl-CoA isomerase: SALB1_2452; 3-hydroxyacyl-CoA dehydrogenase: SALB1_2696.
(8) 3-Oxotetradecanoyl-CoA <=> Lauroyl-CoA + Acetyl-CoA. Lauroyl-CoA + Acetyl-CoA <=> CoA + 3-Oxotetradecanoyl-CoA (R03858, EC 2.3.1.16). Catalysed by acetyl-CoA acyltransferase: SALB1_2453.
(9) Lauroyl-CoA <=> 2-trans-Dodecenoyl-CoA. Lauroyl-CoA + FAD <=> 2-trans-Dodecenoyl-CoA + FADH2 (R03857, EC 1.3.8.7, 1.3.99.-). Catalysed by acyl-CoA dehydrogenase: SALB1_2691; acyl-CoA dehydrogenase: SALB1_0359, SALB1_1783, SALB1_2883, SALB1_3171.
(10) 2-trans-Dodecenoyl-CoA <=> (S)-3-Hydroxydodecanoyl-CoA. (S)-3-Hydroxydodecanoyl-CoA <=> 2-trans-Dodecenoyl-CoA + H2O (R04170, EC 4.2.1.17). Catalysed by 3-hydroxyacyl-CoA dehydrogenase / enoyl-CoA hydratase / 3-hydroxybutyryl-CoA epimerase / enoyl-CoA isomerase: SALB1_2452.
(11) (S)-3-Hydroxydodecanoyl-CoA <=> 3-Oxododecanoyl-CoA. (S)-3-Hydroxydodecanoyl-CoA + NAD+ <=> 3-Oxododecanoyl-CoA + NADH + H+ (R04741, EC 1.1.1.35). Catalysed by 3-hydroxyacyl-CoA dehydrogenase / enoyl-CoA hydratase / 3-hydroxybutyryl-CoA epimerase / enoyl-CoA isomerase: SALB1_2452; 3-hydroxyacyl-CoA dehydrogenase: SALB1_2696.
(12) 3-Oxododecanoyl-CoA <=> Decanoyl-CoA + Acetyl-CoA. Decanoyl-CoA + Acetyl-CoA <=> CoA + 3-Oxododecanoyl-CoA (R04742, EC 2.3.1.16). Catalysed by acetyl-CoA acyltransferase: SALB1_2453.
(13) Decanoyl-CoA <=> trans-Dec-2-enoyl-CoA. Decanoyl-CoA + FAD <=> trans-Dec-2-enoyl-CoA + FADH2 (R04754, EC 1.3.8.7, 1.3.99.-). Catalysed by acyl-CoA dehydrogenase: SALB1_2691; acyl-CoA dehydrogenase: SALB1_0359, SALB1_1783, SALB1_2883, SALB1_3171.
(14) trans-Dec-2-enoyl-CoA <=> (S)-Hydroxydecanoyl-CoA. (S)-Hydroxydecanoyl-CoA <=> trans-Dec-2-enoyl-CoA + H2O (R04744, EC 4.2.1.17). Catalysed by 3-hydroxyacyl-CoA dehydrogenase / enoyl-CoA hydratase / 3-hydroxybutyryl-CoA epimerase / enoyl-CoA isomerase: SALB1_2452.
(15) (S)-Hydroxydecanoyl-CoA <=> 3-Oxodecanoyl-CoA. (S)-Hydroxydecanoyl-CoA + NAD+ <=> 3-Oxodecanoyl-CoA + NADH + H+ (R04743, EC 1.1.1.35). Catalysed by 3-hydroxyacyl-CoA dehydrogenase: SALB1_2696.
(16) 3-Oxodecanoyl-CoA <=> Octanoyl-CoA + Acetyl-CoA. Octanoyl-CoA + Acetyl-CoA <=> CoA + 3-Oxodecanoyl-CoA (R03778, EC 2.3.1.16). Catalysed by acetyl-CoA acyltransferase: SALB1_2453.
(17) Octanoyl-CoA <=> trans-Oct-2-enoyl-CoA. Octanoyl-CoA + FAD <=> trans-Oct-2-enoyl-CoA + FADH2 (R03777, EC 1.3.8.7, 1.3.99.-). Catalysed by acyl-CoA dehydrogenase: SALB1_2691; acyl-CoA dehydrogenase: SALB1_0359, SALB1_1783, SALB1_2883, SALB1_3171.
(18) trans-Oct-2-enoyl-CoA <=> (S)-3-Hydroxyoctanoyl-CoA. (S)-3-Hydroxyoctanoyl-CoA <=> trans-Oct-2-enoyl-CoA + H2O (R04746, EC 4.2.1.17). Catalysed by 3-hydroxyacyl-CoA dehydrogenase / enoyl-CoA hydratase / 3-hydroxybutyryl-CoA epimerase / enoyl-CoA isomerase: SALB1_2452.
(19) (S)-3-Hydroxyoctanoyl-CoA <=> 3-Oxooctanoyl-CoA. (S)-3-Hydroxyoctanoyl-CoA + NAD+ <=> 3-Oxooctanoyl-CoA + NADH + H+ (R04745, EC 1.1.1.35). Catalysed by 3-hydroxyacyl-CoA dehydrogenase / enoyl-CoA hydratase / 3-hydroxybutyryl-CoA epimerase / enoyl-CoA isomerase: SALB1_2452; 3-hydroxyacyl-CoA dehydrogenase: SALB1_2696.
(20) 3-Oxooctanoyl-CoA <=> Hexanoyl-CoA + Acetyl-CoA. Hexanoyl-CoA + Acetyl-CoA <=> CoA + 3-Oxooctanoyl-CoA (R04747, EC 2.3.1.16). Catalysed by acetyl-CoA acyltransferase: SALB1_2453.
(21) Hexanoyl-CoA <=> trans-Hex-2-enoyl-CoA. Hexanoyl-CoA + FAD <=> trans-Hex-2-enoyl-CoA + FADH2 (R04751, EC 1.3.8.7, 1.3.99.-). Catalysed by acyl-CoA dehydrogenase: SALB1_2691; acyl-CoA dehydrogenase: SALB1_0359, SALB1_1783, SALB1_2883, SALB1_3171.
(22) trans-Hex-2-enoyl-CoA <=> (S)-Hydroxyhexanoyl-CoA. (S)-Hydroxyhexanoyl-CoA <=> trans-Hex-2-enoyl-CoA + H2O (R04749, EC 4.2.1.17). Catalysed by 3-hydroxyacyl-CoA dehydrogenase / enoyl-CoA hydratase / 3-hydroxybutyryl-CoA epimerase / enoyl-CoA isomerase: SALB1_2452.
(23) (S)-Hydroxyhexanoyl-CoA <=> 3-Oxohexanoyl-CoA. (S)-Hydroxyhexanoyl-CoA + NAD+ <=> 3-Oxohexanoyl-CoA + NADH + H+ (R04748, EC 1.1.1.35). Catalysed by 3-hydroxyacyl-CoA dehydrogenase / enoyl-CoA hydratase / 3-hydroxybutyryl-CoA epimerase / enoyl-CoA isomerase: SALB1_2452; 3-hydroxyacyl-CoA dehydrogenase: SALB1_2696.
(24) 3-Oxohexanoyl-CoA <=> Butanoyl-CoA + Acetyl-CoA. Acetyl-CoA + Butanoyl-CoA <=> CoA + 3-Oxohexanoyl-CoA (R01177, EC 2.3.1.16, 2.3.1.9). Catalysed by acetyl-CoA C-acetyltransferase: SALB1_0121, SALB1_0880, SALB1_1680, SALB1_2681; acetyl-CoA acyltransferase: SALB1_2453.
(25) Butanoyl-CoA <=> Crotonoyl-CoA. Butanoyl-CoA + FAD <=> FADH2 + Crotonoyl-CoA (R01175, EC 1.3.8.7, 1.3.99.-). Catalysed by acyl-CoA dehydrogenase: SALB1_2691; acyl-CoA dehydrogenase: SALB1_0359, SALB1_1783, SALB1_2883, SALB1_3171.
(26) Crotonoyl-CoA <=> (S)-3-Hydroxybutanoyl-CoA. (S)-3-Hydroxybutanoyl-CoA <=> Crotonoyl-CoA + H2O (R03026, EC 4.2.1.17). Catalysed by 3-hydroxyacyl-CoA dehydrogenase / enoyl-CoA hydratase / 3-hydroxybutyryl-CoA epimerase / enoyl-CoA isomerase: SALB1_2452.
(27) (S)-3-Hydroxybutanoyl-CoA <=> Acetoacetyl-CoA. (S)-3-Hydroxybutanoyl-CoA + NAD+ <=> Acetoacetyl-CoA + NADH + H+ (R01975, EC 1.1.1.35). Catalysed by 3-hydroxyacyl-CoA dehydrogenase / enoyl-CoA hydratase / 3-hydroxybutyryl-CoA epimerase / enoyl-CoA isomerase: SALB1_2452; 3-hydroxyacyl-CoA dehydrogenase: SALB1_2696.
(28) Acetoacetyl-CoA <=> Acetyl-CoA. 2 Acetyl-CoA <=> CoA + Acetoacetyl-CoA (R00238, EC 2.3.1.16, 2.3.1.9). Catalysed by acetyl-CoA C-acetyltransferase: SALB1_0121, SALB1_0880, SALB1_1680, SALB1_2681; acetyl-CoA acyltransferase: SALB1_2453.

Citrate cycle (TCA cycle, Krebs cycle) (module M00009, complete in this genome):
(1) Acetyl-CoA + Oxaloacetate <=> Citrate. Citrate + CoA <=> Acetyl-CoA + H2O + Oxaloacetate (R00351, EC 2.3.3.1, 2.3.3.5). Catalysed by citrate synthase: SALB1_0431; 2-methylcitrate synthase: SALB1_1465.
(2) Citrate <=> Isocitrate. Citrate <=> cis-Aconitate + H2O (R01325, EC 4.2.1.3). Catalysed by aconitate hydratase: SALB1_2217, SALB1_3186, SALB1_3728. Then: Isocitrate <=> cis-Aconitate + H2O (R01900, EC 4.2.1.3). Catalysed by aconitate hydratase: SALB1_2217, SALB1_3186, SALB1_3728. Alternatively: Citrate <=> Isocitrate (R01324, EC 4.2.1.3). Catalysed by aconitate hydratase: SALB1_2217, SALB1_3186, SALB1_3728.
(3) Isocitrate <=> 2-Oxoglutarate. Isocitrate + NADP+ <=> Oxalosuccinate + NADPH + H+ (R01899, EC 1.1.1.42). Catalysed by isocitrate dehydrogenase: SALB1_2496. Then: Oxalosuccinate <=> 2-Oxoglutarate + CO2 (R00268, EC 1.1.1.42). Catalysed by isocitrate dehydrogenase: SALB1_2496. Alternatively: Isocitrate + NADP+ <=> 2-Oxoglutarate + CO2 + NADPH + H+ (R00267, EC 1.1.1.42). Catalysed by isocitrate dehydrogenase: SALB1_2496. Alternatively: Isocitrate + NAD+ <=> 2-Oxoglutarate + CO2 + NADH + H+ (R00709, EC 1.1.1.41). Catalysed by isocitrate dehydrogenase (NAD+): SALB1_0309.
(4) 2-Oxoglutarate + Enzyme N6-(lipoyl)lysine => [Dihydrolipoyllysine-residue succinyltransferase] S-succinyldihydrolipoyllysine. 2-Oxoglutarate + Thiamin diphosphate <=> 3-Carboxy-1-hydroxypropyl-ThPP + CO2 (R00621, EC 1.2.4.2). Catalysed by 2-oxoglutarate dehydrogenase E1 component: SALB1_2924. Then: 3-Carboxy-1-hydroxypropyl-ThPP + Enzyme N6-(lipoyl)lysine <=> [Dihydrolipoyllysine-residue succinyltransferase] S-succinyldihydrolipoyllysine + Thiamin diphosphate (R03316, EC 1.2.4.2). Catalysed by 2-oxoglutarate dehydrogenase E1 component: SALB1_2924. Alternatively: 2-Oxoglutarate + Enzyme N6-(lipoyl)lysine <=> [Dihydrolipoyllysine-residue succinyltransferase] S-succinyldihydrolipoyllysine + CO2 (R01700, EC 1.2.4.2). Catalysed by 2-oxoglutarate dehydrogenase E1 component: SALB1_2924.
(5) [Dihydrolipoyllysine-residue succinyltransferase] S-succinyldihydrolipoyllysine => Succinyl-CoA + Enzyme N6-(dihydrolipoyl)lysine. Succinyl-CoA + Enzyme N6-(dihydrolipoyl)lysine <=> CoA + [Dihydrolipoyllysine-residue succinyltransferase] S-succinyldihydrolipoyllysine (R02570, EC 2.3.1.61). Catalysed by 2-oxoglutarate dehydrogenase E2 component (dihydrolipoamide succinyltransferase): SALB1_2925.
(6) Enzyme N6-(dihydrolipoyl)lysine <=> Enzyme N6-(lipoyl)lysine. Enzyme N6-(dihydrolipoyl)lysine + NAD+ <=> Enzyme N6-(lipoyl)lysine + NADH + H+ (R07618, EC 1.8.1.4). Catalysed by dihydrolipoyl dehydrogenase: SALB1_1356, SALB1_2926.
(7) Succinyl-CoA <=> Succinate. ATP + Succinate + CoA <=> ADP + Orthophosphate + Succinyl-CoA (R00405, EC 6.2.1.5). Catalysed by succinyl-CoA synthetase alpha subunit: SALB1_2361; succinyl-CoA synthetase beta subunit: SALB1_2360.
(8) Succinate <=> Fumarate. Quinone + Succinate <=> Hydroquinone + Fumarate (R02164, EC 1.3.5.1). Catalysed by succinate dehydrogenase flavoprotein subunit: SALB1_2758; succinate dehydrogenase iron-sulfur subunit: SALB1_2759, SALB1_3751; succinate dehydrogenase cytochrome b subunit: SALB1_2756; succinate dehydrogenase membrane anchor subunit: SALB1_2757.
(9) Fumarate <=> (S)-Malate. (S)-Malate <=> Fumarate + H2O (R01082, EC 4.2.1.2). Catalysed by fumarate hydratase, class II: SALB1_2888.
(10) (S)-Malate <=> Oxaloacetate. (S)-Malate + NAD+ <=> Oxaloacetate + NADH + H+ (R00342, EC 1.1.1.37). Catalysed by malate dehydrogenase: SALB1_0485.

Pentose phosphate pathway (Pentose phosphate cycle) (module M00004, complete in this genome):
(1) beta-D-Glucose 6-phosphate <=> D-Glucono-1,5-lactone 6-phosphate. beta-D-Glucose 6-phosphate + NADP+ <=> D-Glucono-1,5-lactone 6-phosphate + NADPH + H+ (R02736, EC 1.1.1.363, 1.1.1.49). Catalysed by glucose-6-phosphate 1-dehydrogenase: SALB1_2466. Alternatively: beta-D-Glucose 6-phosphate + NAD+ <=> D-Glucono-1,5-lactone 6-phosphate + NADH + H+ (R10907, EC 1.1.1.363). Catalysed by glucose-6-phosphate 1-dehydrogenase: SALB1_2466.
(2) D-Glucono-1,5-lactone 6-phosphate <=> 6-Phospho-D-gluconate. D-Glucono-1,5-lactone 6-phosphate + H2O <=> 6-Phospho-D-gluconate (R02035, EC 3.1.1.31). Catalysed by 6-phosphogluconolactonase: SALB1_2467.
(3) 6-Phospho-D-gluconate <=> D-Ribulose 5-phosphate. 6-Phospho-D-gluconate + NADP+ <=> D-Ribulose 5-phosphate + CO2 + NADPH + H+ (R01528, EC 1.1.1.44). Catalysed by 6-phosphogluconate dehydrogenase: SALB1_1310, SALB1_2242. Alternatively: 6-Phospho-D-gluconate + NAD+ <=> D-Ribulose 5-phosphate + CO2 + NADH + H+ (R10221, EC 1.1.1.343). Catalysed by 6-phosphogluconate dehydrogenase: SALB1_1310, SALB1_2242.
(4) D-Ribulose 5-phosphate <=> D-Xylulose 5-phosphate (R01529, EC 5.1.3.1). Catalysed by ribulose-phosphate 3-epimerase: SALB1_1956.
(5) From the product of step 3: D-Ribulose 5-phosphate <=> D-Ribose 5-phosphate. D-Ribose 5-phosphate <=> D-Ribulose 5-phosphate (R01056, EC 5.3.1.6). Catalysed by ribose 5-phosphate isomerase A: SALB1_3634; ribose 5-phosphate isomerase B: SALB1_1909.
(6) D-Ribose 5-phosphate + D-Xylulose 5-phosphate <=> Sedoheptulose 7-phosphate + D-Glyceraldehyde 3-phosphate. Sedoheptulose 7-phosphate + D-Glyceraldehyde 3-phosphate <=> D-Ribose 5-phosphate + D-Xylulose 5-phosphate (R01641, EC 2.2.1.1). Catalysed by transketolase: SALB1_0377.
(7) Sedoheptulose 7-phosphate + D-Glyceraldehyde 3-phosphate <=> D-Erythrose 4-phosphate + D-Fructose 6-phosphate (R08575, EC 2.2.1.2). Catalysed by transaldolase: SALB1_1865.
(8) D-Erythrose 4-phosphate + D-Xylulose 5-phosphate <=> D-Fructose 6-phosphate + D-Glyceraldehyde 3-phosphate. D-Fructose 6-phosphate + D-Glyceraldehyde 3-phosphate <=> D-Erythrose 4-phosphate + D-Xylulose 5-phosphate (R01067, EC 2.2.1.1). Catalysed by transketolase: SALB1_0377.
(9) D-Fructose 6-phosphate <=> alpha-D-Glucose 6-phosphate. alpha-D-Glucose 6-phosphate <=> D-Fructose 6-phosphate (R13199, EC 5.3.1.9). Catalysed by glucose-6-phosphate isomerase: SALB1_2720.
(10) alpha-D-Glucose 6-phosphate <=> beta-D-Glucose 6-phosphate (R02739, EC 5.3.1.9). Catalysed by glucose-6-phosphate isomerase: SALB1_2720.

Valine/isoleucine biosynthesis, pyruvate => valine / 2-oxobutanoate => isoleucine (module M00019, complete in this genome):
(1) Pyruvate <=> (S)-2-Acetolactate. (S)-2-Acetolactate + CO2 <=> 2 Pyruvate (R00226, EC 2.2.1.6). Catalysed by acetolactate synthase I/II/III large subunit: SALB1_2045, SALB1_2671; acetolactate synthase I/III small subunit: SALB1_2673; acetolactate synthase II small subunit: SALB1_2046.
(2) (S)-2-Acetolactate <=> 3-Hydroxy-3-methyl-2-oxobutanoic acid (R05071, EC 1.1.1.86). Catalysed by ketol-acid reductoisomerase: SALB1_2674.
(3) 3-Hydroxy-3-methyl-2-oxobutanoic acid => (R)-2,3-Dihydroxy-3-methylbutanoate. (R)-2,3-Dihydroxy-3-methylbutanoate + NADP+ <=> 3-Hydroxy-3-methyl-2-oxobutanoic acid + NADPH + H+ (R04440, EC 1.1.1.86). Catalysed by ketol-acid reductoisomerase: SALB1_2674.
  Alternative to steps 2-3: (S)-2-Acetolactate => (R)-2,3-Dihydroxy-3-methylbutanoate. (R)-2,3-Dihydroxy-3-methylbutanoate + NADP+ <=> (S)-2-Acetolactate + NADPH + H+ (R04439, EC 1.1.1.86). Catalysed by ketol-acid reductoisomerase: SALB1_2674.
(4) (R)-2,3-Dihydroxy-3-methylbutanoate <=> 3-Methyl-2-oxobutanoic acid. (R)-2,3-Dihydroxy-3-methylbutanoate <=> 3-Methyl-2-oxobutanoic acid + H2O (R04441, EC 4.2.1.9). Catalysed by dihydroxy-acid dehydratase: SALB1_0146, SALB1_3012.
(5) 3-Methyl-2-oxobutanoic acid <=> L-Valine. L-Valine + 2-Oxoglutarate <=> 3-Methyl-2-oxobutanoic acid + L-Glutamate (R01214, EC 2.6.1.42). Catalysed by branched-chain amino acid aminotransferase: SALB1_2992.
(6) New starting compound: 2-Oxobutanoate <=> (S)-2-Aceto-2-hydroxybutanoate. Pyruvate + 2-Oxobutanoate <=> (S)-2-Aceto-2-hydroxybutanoate + CO2 (R08648, EC 2.2.1.6). Catalysed by acetolactate synthase I/II/III large subunit: SALB1_2045, SALB1_2671; acetolactate synthase I/III small subunit: SALB1_2673; acetolactate synthase II small subunit: SALB1_2046.
(7) (S)-2-Aceto-2-hydroxybutanoate <=> (R)-3-Hydroxy-3-methyl-2-oxopentanoate (R05069, EC 1.1.1.86). Catalysed by ketol-acid reductoisomerase: SALB1_2674.
(8) (R)-3-Hydroxy-3-methyl-2-oxopentanoate => (R)-2,3-Dihydroxy-3-methylpentanoate. (R)-2,3-Dihydroxy-3-methylpentanoate + NADP+ <=> (R)-3-Hydroxy-3-methyl-2-oxopentanoate + NADPH + H+ (R05068, EC 1.1.1.86). Catalysed by ketol-acid reductoisomerase: SALB1_2674.
(9) (R)-2,3-Dihydroxy-3-methylpentanoate <=> (S)-3-Methyl-2-oxopentanoic acid. (R)-2,3-Dihydroxy-3-methylpentanoate <=> (S)-3-Methyl-2-oxopentanoic acid + H2O (R05070, EC 4.2.1.9). Catalysed by dihydroxy-acid dehydratase: SALB1_0146, SALB1_3012.
(10) (S)-3-Methyl-2-oxopentanoic acid <=> L-Isoleucine. L-Isoleucine + 2-Oxoglutarate <=> (S)-3-Methyl-2-oxopentanoic acid + L-Glutamate (R02199, EC 2.6.1.42). Catalysed by branched-chain amino acid aminotransferase: SALB1_2992.

De novo purine biosynthesis, PRPP + glutamine => IMP (module M00048, complete in this genome):
(1) 5-Phospho-alpha-D-ribose 1-diphosphate + L-Glutamine <=> 5-Phosphoribosylamine. 5-Phosphoribosylamine + Diphosphate + L-Glutamate <=> L-Glutamine + 5-Phospho-alpha-D-ribose 1-diphosphate + H2O (R01072, EC 2.4.2.14). Catalysed by amidophosphoribosyltransferase: SALB1_3249.
(2) 5-Phosphoribosylamine <=> 5'-Phosphoribosylglycinamide. ATP + 5-Phosphoribosylamine + Glycine <=> ADP + Orthophosphate + 5'-Phosphoribosylglycinamide (R04144, EC 6.3.4.13). Catalysed by phosphoribosylamine---glycine ligase: SALB1_1228.
(3) 5'-Phosphoribosylglycinamide <=> 5'-Phosphoribosyl-N-formylglycinamide. 10-Formyltetrahydrofolate + 5'-Phosphoribosylglycinamide <=> Tetrahydrofolate + 5'-Phosphoribosyl-N-formylglycinamide (R04325, EC 2.1.2.2). Catalysed by phosphoribosylglycinamide formyltransferase 1: SALB1_0319.
(4) 5'-Phosphoribosyl-N-formylglycinamide <=> 2-(Formamido)-N1-(5'-phosphoribosyl)acetamidine. ATP + 5'-Phosphoribosyl-N-formylglycinamide + L-Glutamine + H2O <=> ADP + Orthophosphate + 2-(Formamido)-N1-(5'-phosphoribosyl)acetamidine + L-Glutamate (R04463, EC 6.3.5.3). Catalysed by phosphoribosylformylglycinamidine synthase: SALB1_0186.
(5) 2-(Formamido)-N1-(5'-phosphoribosyl)acetamidine <=> Aminoimidazole ribotide. ATP + 2-(Formamido)-N1-(5'-phosphoribosyl)acetamidine <=> ADP + Orthophosphate + Aminoimidazole ribotide (R04208, EC 6.3.3.1). Catalysed by phosphoribosylformylglycinamidine cyclo-ligase: SALB1_0318.
(6) Aminoimidazole ribotide <=> 5-Carboxyamino-1-(5-phospho-D-ribosyl)imidazole. ATP + Aminoimidazole ribotide + HCO3- <=> ADP + Orthophosphate + 5-Carboxyamino-1-(5-phospho-D-ribosyl)imidazole (R07404, EC 6.3.4.18). Catalysed by 5-(carboxyamino)imidazole ribonucleotide synthase: SALB1_3134.
(7) 5-Carboxyamino-1-(5-phospho-D-ribosyl)imidazole <=> 1-(5-Phospho-D-ribosyl)-5-amino-4-imidazolecarboxylate (R07405, EC 5.4.99.18). Catalysed by 5-(carboxyamino)imidazole ribonucleotide mutase: SALB1_3133.
(8) 1-(5-Phospho-D-ribosyl)-5-amino-4-imidazolecarboxylate <=> 1-(5'-Phosphoribosyl)-5-amino-4-(N-succinocarboxamide)-imidazole. ATP + 1-(5-Phospho-D-ribosyl)-5-amino-4-imidazolecarboxylate + L-Aspartate <=> ADP + Orthophosphate + 1-(5'-Phosphoribosyl)-5-amino-4-(N-succinocarboxamide)-imidazole (R04591, EC 6.3.2.6). Catalysed by phosphoribosylaminoimidazole-succinocarboxamide synthase: SALB1_1958.
(9) 1-(5'-Phosphoribosyl)-5-amino-4-(N-succinocarboxamide)-imidazole <=> 1-(5'-Phosphoribosyl)-5-amino-4-imidazolecarboxamide. 1-(5'-Phosphoribosyl)-5-amino-4-(N-succinocarboxamide)-imidazole <=> Fumarate + 1-(5'-Phosphoribosyl)-5-amino-4-imidazolecarboxamide (R04559, EC 4.3.2.2). Catalysed by adenylosuccinate lyase: SALB1_2887.
(10) 1-(5'-Phosphoribosyl)-5-amino-4-imidazolecarboxamide <=> 1-(5'-Phosphoribosyl)-5-formamido-4-imidazolecarboxamide. 10-Formyltetrahydrofolate + 1-(5'-Phosphoribosyl)-5-amino-4-imidazolecarboxamide <=> Tetrahydrofolate + 1-(5'-Phosphoribosyl)-5-formamido-4-imidazolecarboxamide (R04560, EC 2.1.2.3). Catalysed by phosphoribosylaminoimidazolecarboxamide formyltransferase / IMP cyclohydrolase: SALB1_0155.
(11) 1-(5'-Phosphoribosyl)-5-formamido-4-imidazolecarboxamide <=> IMP. IMP + H2O <=> 1-(5'-Phosphoribosyl)-5-formamido-4-imidazolecarboxamide (R01127, EC 3.5.4.10). Catalysed by phosphoribosylaminoimidazolecarboxamide formyltransferase / IMP cyclohydrolase: SALB1_0155.

Heme biosynthesis, plants and bacteria, glutamate => heme (module M00121, complete in this genome):
(1) L-Glutamate <=> L-Glutamyl-tRNA(Glu). tRNA(Glu) + L-Glutamate + ATP <=> L-Glutamyl-tRNA(Glu) + Diphosphate + AMP (R05578, EC 6.1.1.17). Catalysed by glutamyl-tRNA synthetase: SALB1_1542.
(2) L-Glutamyl-tRNA(Glu) <=> (S)-4-Amino-5-oxopentanoate. L-Glutamyl-tRNA(Glu) + NADPH + H+ <=> (S)-4-Amino-5-oxopentanoate + tRNA(Glu) + NADP+ (R04109, EC 1.2.1.70). Catalysed by glutamyl-tRNA reductase: SALB1_0303, SALB1_3745.
(3) (S)-4-Amino-5-oxopentanoate <=> 5-Aminolevulinate. 5-Aminolevulinate <=> (S)-4-Amino-5-oxopentanoate (R02272, EC 5.4.3.8). Catalysed by glutamate-1-semialdehyde 2,1-aminomutase: SALB1_0395, SALB1_2910.
(4) 5-Aminolevulinate <=> Porphobilinogen. 2 5-Aminolevulinate <=> Porphobilinogen + 2 H2O (R00036, EC 4.2.1.24). Catalysed by porphobilinogen synthase: SALB1_0490.
(5) Porphobilinogen <=> Hydroxymethylbilane. 4 Porphobilinogen + H2O <=> Hydroxymethylbilane + 4 Ammonia (R00084, EC 2.5.1.61). Catalysed by hydroxymethylbilane synthase: SALB1_0615.
